Cell Envelope Biosynthesis in Faecalibacterium taiwanense
Subsystem of faecalibacterium_taiwanense (brovolia/bacmodel), a genome-scale metabolic model of Faecalibacterium taiwanense. It holds 23 reactions and 20 genes.
The model file names no subsystems; reactions are grouped by the subsystem or pathway that their identifiers have in BiGG, VMH, KEGG or MetaCyc, so a group may be only a fragment of its pathway.

1. Acyl-[acyl-carrier-protein] synthetase  (n-C16:1)
   Acyl carrier protein + ATP + Hexadecenoate (n-C16:1) => AMP + Cis-hexadec-9-enoyl-[acyl-carrier protein] (n-C16:1) + Diphosphate  (cytosol)

2. D-alanine-D-alanine ligase (reversible), EC 6.3.2.4
   2 D-Alanine + ATP <=> ADP + D-Alanyl-D-alanine + H+ + Phosphate  (cytosol)
   Genes: DHCEFBOC_00147 or DHCEFBOC_01470

3. UDP-N-acetylmuramoyl-L-alanyl-D-glutamyl-meso-2,6-diaminopimeloyl-D-alanyl-D-alanine synthetase, EC 6.3.2.10
   D-Alanyl-D-alanine + ATP + UDP-N-acetylmuramoyl-L-alanyl-D-gamma-glutamyl-meso-2,6-diaminopimelate => ADP + H+ + Phosphate + UDP-N-acetylmuramoyl-L-alanyl-D-glutamyl-meso-2,6-diaminopimeloyl-D-alanyl-D-alanine  (cytosol)
   Genes: DHCEFBOC_02219

4. Phospho-N-acetylmuramoyl-pentapeptide-transferase (meso-2,6-diaminopimelate), EC 2.7.8.13
   Undecaprenyl phosphate + UDP-N-acetylmuramoyl-L-alanyl-D-glutamyl-meso-2,6-diaminopimeloyl-D-alanyl-D-alanine => Undecaprenyl-diphospho-N-acetylmuramoyl-L-alanyl-D-glutamyl-meso-2,6-diaminopimeloyl-D-alanyl-D-alanine + UMP  (cytosol)
   Genes: DHCEFBOC_01086 or DHCEFBOC_02218

5. UDP-N-acetylglucosamine-N-acetylmuramyl-(pentapeptide)pyrophosphoryl-undecaprenol N-acetylglucosamine transferase, EC 2.4.1.227
   UDP-N-acetyl-D-glucosamine + Undecaprenyl-diphospho-N-acetylmuramoyl-L-alanyl-D-glutamyl-meso-2,6-diaminopimeloyl-D-alanyl-D-alanine => H+ + Undecaprenyl-diphospho-N-acetylmuramoyl-(N-acetylglucosamine)-L-ala-D-glu-meso-2,6-diaminopimeloyl-D-ala-D-ala + UDP  (cytosol)
   Genes: DHCEFBOC_02216

6. Fatty-acid-CoA thioesterase (tetradecanoate), EC 3.1.2.2
   H2O + Tetradecanoyl-CoA (n-C14:0CoA) => CoA + H+ + Tetradecanoate (n-C14:0)  (cytosol)

7. Fatty-acid-CoA thioesterase (octadecenoate)
   H2O + Octadecenoyl-CoA (n-C18:1CoA) => CoA + H+ + Octadecenoate (n-C18:1)  (cytosol)

8. Fatty-acid-CoA ligase (dodecanoate transport via vectoral Co-A coupling)
   ATP [cytosol] + CoA [cytosol] + Dodecanoate (n-C12:0) [periplasm] + H+ [periplasm] => AMP [cytosol] + Dodecanoyl-CoA (n-C12:0CoA) [cytosol] + H+ [cytosol] + Diphosphate [cytosol]
   Genes: DHCEFBOC_02261

9. Fatty-acid-CoA thioesterase (dodecanoate), EC 3.1.2.2
   Dodecanoyl-CoA (n-C12:0CoA) + H2O => CoA + Dodecanoate (n-C12:0) + H+  (cytosol)

10. Acyl-[acyl-carrier-protein] synthetase  (n-C12:0), EC 6.2.1.
   Acyl carrier protein + ATP + Dodecanoate (n-C12:0) => AMP + Dodecanoyl-ACP (n-C12:0ACP) + Diphosphate  (cytosol)

11. Fatty-acid-CoA ligase (hexadecenoate transport via vectoral Co-A coupling)
   ATP [cytosol] + CoA [cytosol] + H+ [periplasm] + Hexadecenoate (n-C16:1) [periplasm] => AMP [cytosol] + H+ [cytosol] + Hexadecenoyl-CoA (n-C16:1CoA) [cytosol] + Diphosphate [cytosol]
   Genes: DHCEFBOC_02261

12. Glucosamine-1-phosphate N-acetyltransferase, EC 2.3.1.157, 2.3.1.4
   Acetyl-CoA + D-Glucosamine 1-phosphate => N-Acetyl-D-glucosamine 1-phosphate + CoA + H+  (cytosol)
   Genes: DHCEFBOC_00307 or DHCEFBOC_01614

13. UDP-N-acetylglucosamine diphosphorylase, EC 2.7.7.23
   N-Acetyl-D-glucosamine 1-phosphate + H+ + UTP => Diphosphate + UDP-N-acetyl-D-glucosamine  (cytosol)
   Genes: DHCEFBOC_00307 or DHCEFBOC_01614

14. UDP-N-acetylglucosamine 1-carboxyvinyltransferase, EC 2.5.1.7
   Phosphoenolpyruvate + UDP-N-acetyl-D-glucosamine => Phosphate + UDP-N-acetyl-3-O-(1-carboxyvinyl)-D-glucosamine  (cytosol)
   Genes: DHCEFBOC_00208 or DHCEFBOC_02090

15. UDP-N-acetylenolpyruvoylglucosamine reductase, EC 1.3.1.98
   H+ + NADPH + UDP-N-acetyl-3-O-(1-carboxyvinyl)-D-glucosamine => NADP+ + UDP-N-acetylmuramate  (cytosol)
   Genes: DHCEFBOC_00991

16. UDP-N-acetylmuramoyl-L-alanine synthetase, EC 6.3.2.8
   L-Alanine + ATP + UDP-N-acetylmuramate => ADP + H+ + Phosphate + UDP-N-acetylmuramoyl-L-alanine  (cytosol)
   Genes: DHCEFBOC_02305

17. UDP-N-acetylmuramoyl-L-alanyl-D-glutamate synthetase, EC 6.3.2.9
   ATP + D-Glutamate + UDP-N-acetylmuramoyl-L-alanine => ADP + H+ + Phosphate + UDP-N-acetylmuramoyl-L-alanyl-D-glutamate  (cytosol)
   Genes: DHCEFBOC_02083

18. UDP-N-acetylmuramoyl-L-alanyl-D-glutamyl-meso-2,6-diaminopimelate synthetase, EC 6.3.2.13
   Meso-2,6-Diaminoheptanedioate + ATP + UDP-N-acetylmuramoyl-L-alanyl-D-glutamate => ADP + H+ + Phosphate + UDP-N-acetylmuramoyl-L-alanyl-D-gamma-glutamyl-meso-2,6-diaminopimelate  (cytosol)
   Genes: DHCEFBOC_02214

19. UTP-glucose-1-phosphate uridylyltransferase (irreversible), EC 2.7.7.64, 2.7.7.9
   D-Glucose 1-phosphate + H+ + UTP => Diphosphate + UDPglucose  (cytosol)
   Genes: DHCEFBOC_00901

20. Glutamine-fructose-6-phosphate transaminase, EC 2.6.1.16
   D-Fructose 6-phosphate + L-Glutamine => D-Glucosamine 6-phosphate + L-Glutamate  (cytosol)
   Genes: DHCEFBOC_00708

21. Phosphoglucosamine mutase, EC 5.4.2.10
   D-Glucosamine 1-phosphate <=> D-Glucosamine 6-phosphate  (cytosol)
   Genes: DHCEFBOC_01240

22. Glutamate racemase, EC 5.1.1.3
   D-Glutamate <=> L-Glutamate  (cytosol)
   Genes: DHCEFBOC_00148

23. Undecaprenyl-diphosphatase
   H2O + Undecaprenyl diphosphate => H+ + Phosphate + Undecaprenyl phosphate  (cytosol)
   Genes: DHCEFBOC_02379